Heme synthesis in Salmonella enterica subsp enterica serovar Agona str 45 E 09
Subsystem of AGORA2 Salmonella enterica subsp enterica serovar Agona str 45 E 09, a genome-scale metabolic model of Salmonella enterica subsp enterica serovar Agona str 45 E 09, version 2.01. It holds 9 reactions and 11 genes.

1. Ferrochelatase, Cytosol (FCLTc)
   Fe2+ + Protoporphyrin -> 2 H+ + Protoheme  (cytosol)
   Genes: SA45_RS13430

2. Heme O synthase (HEMEOS), EC 2.5.1.-
   Farnesyl diphosphate + H2O + Protoheme -> Heme O + Diphosphate  (cytosol)
   Genes: SA45_RS20730

3. glutamate-1-semialdehyde aminotransferase (G1SAT), EC 5.4.3.8
   L-Glutamate 1-semialdehyde <-> 5-Amino-4-oxopentanoate  (cytosol)
   Genes: SA45_RS20910

4. Porphobilinogen Synthase (PPBNGS), EC 4.2.1.24
   2 5-Amino-4-oxopentanoate -> 2 H2O + H+ + Porphobilinogen  (cytosol)
   Genes: SA45_RS25600

5. Hydroxymethylbilane Synthase (HMBS), EC 2.5.1.61, 4.3.1.8
   H2O + 4 Porphobilinogen -> Hydroxymethylbilane + 4 Ammonium  (cytosol)
   Genes: SA45_RS21870

6. Uroporphyrinogen-Iii Synthase (UPP3S), EC 4.2.1.75
   Hydroxymethylbilane -> H2O + Uroporphyrinogen III  (cytosol)
   Genes: (SA45_RS21865 or WP_000025495.1) or (SA45_RS25610 or WP_000107078.1)

7. Uroporphyrinogen Decarboxylase (Uroporphyrinogen Iii) (UPPDC1), EC 4.1.1.37
   4 H+ + Uroporphyrinogen III -> 4 CO2 + Coproporphyrinogen III  (cytosol)
   Genes: SA45_RS28170

8. Coproporphyrinogen Oxidase (O2 Required) (CPPPGO), EC 1.3.3.3
   Coproporphyrinogen III + 2 H+ + O2 -> 2 CO2 + 2 H2O + Protoporphyrinogen IX  (cytosol)
   Genes: SA45_RS24980

9. uroporphyrinogen decarboxylase (uroporphyrinogen I) (UPPDC2b), EC 4.1.1.37
   UroporphyrinogenI + 4 H+ -> 4 CO2 + Coproporphyrinogen I  (cytosol)
   Genes: SA45_RS28170